Lactobacillus gasseri 224-1 (Tjmoutinho/Lactobacillus): genome-scale metabolic model of Lactobacillus gasseri
File 679196.3.xml in the GitHub repository Tjmoutinho/Lactobacillus.

The model has 884 reactions, 955 metabolites and 433 genes. Metabolites by compartment: cytosol 863, extracellular 92.
The model file names no subsystems; reactions are grouped by the subsystem or pathway that their identifiers have in BiGG, VMH, KEGG or MetaCyc, so a group may be only a fragment of its pathway.

Subsystems (reactions, genes):
- Reactions with no subsystem: 246, 186
- Transport: 96, 66
- Exchange and demand reactions: 93, 0
- Purine metabolism: 42, 33
- Pyrimidine metabolism: 41, 43
- Glycolysis / Gluconeogenesis: 17, 28
- Galactose metabolism: 17, 21
- Porphyrin and chlorophyll metabolism: 15, 1
- Amino sugar and nucleotide sugar metabolism: 14, 13
- Pentose phosphate pathway: 12, 13
- Glycine, serine and threonine metabolism: 11, 10
- Starch and sucrose metabolism: 10, 11
- Nicotinate and nicotinamide metabolism: 10, 8
- Pantothenate and CoA biosynthesis: 9, 5
- Alanine, aspartate and glutamate metabolism: 9, 9
- Terpenoid backbone biosynthesis: 9, 8
- Pentose and glucuronate interconversions: 8, 9
- Glycerophospholipid metabolism: 8, 8
- One carbon pool by folate: 8, 5
- Peptidoglycan biosynthesis: 7, 5
- Naphthalene degradation: 7, 2
- Ubiquinone and other terpenoid-quinone biosynthesis: 7, 1
- Propanoate metabolism: 6, 9
- Primary bile acid biosynthesis: 6, 2
- Vitamin B6 metabolism: 6, 5
- Arginine and proline metabolism: 6, 3
- Pyruvate metabolism: 6, 8
- Fatty acid elongation: 6, 1
- Fructose and mannose metabolism: 6, 8
- Anthocyanin biosynthesis: 6, 1
- Thiamine metabolism: 6, 5
- Streptomycin biosynthesis: 5, 7
- Tryptophan metabolism: 5, 2
- Cysteine and methionine metabolism: 4, 6
- Atrazine degradation: 4, 3
- Retinol metabolism: 4, 2
- Tyrosine metabolism: 4, 3
- Geraniol degradation: 3, 1
- Glyoxylate and dicarboxylate metabolism: 3, 3
- Riboflavin metabolism: 3, 2
- Lysine biosynthesis: 3, 0
- Drug metabolism - cytochrome P450: 3, 1
- Histidine metabolism: 3, 3
- Glutathione metabolism: 3, 3
- Valine, leucine and isoleucine degradation: 3, 1
- D-Glutamine and D-glutamate metabolism: 3, 3
- Limonene and pinene degradation: 2, 1
- Methane metabolism: 2, 5
- Citrate cycle (TCA cycle): 2, 2
- Ascorbate and aldarate metabolism: 2, 2
- Taurine and hypotaurine metabolism: 2, 3
- Phenylalanine metabolism: 2, 2
- Fatty Acid Degradation: 2, 2
- Steroid biosynthesis: 2, 1
- Sphingolipid metabolism: 2, 3
- Carbon fixation in photosynthetic organisms: 2, 2
- Ether lipid metabolism: 2, 2
- Polycyclic aromatic hydrocarbon degradation: 2, 1
- Chloroalkane and chloroalkene degradation: 2, 1
- D-Alanine metabolism: 2, 2
- Carotenoid biosynthesis: 2, 2
- Benzoate degradation: 2, 1
- C5-Branched dibasic acid metabolism: 2, 2
- Folate biosynthesis: 2, 2
- superpathway of chorismate metabolism: 2, 0
- Fatty acid biosynthesis: 2, 0
- glycine betaine biosynthesis IV (from glycine): 2, 0
- S-adenosyl-L-methionine cycle I: 1, 1
- (aminomethyl)phosphonate degradation: 1, 1
- beta-Alanine metabolism: 1, 1
- Phosphonate and phosphinate metabolism: 1, 1
- pyruvate fermentation to opines: 1, 1
- L-proline biosynthesis II (from arginine): 1, 2
- poly(ribitol phosphate) wall teichoic acid biosynthesis I (B. subtilis): 1, 1
- fructan biosynthesis: 1, 1
- glycerol degradation I: 1, 1
- citrate lyase activation: 1, 1
- Inositol phosphate metabolism: 1, 1
- Clavulanic acid biosynthesis: 1, 1
- Synthesis and degradation of ketone bodies: 1, 1
- succinoglycan biosynthesis: 1, 1
- Lysine degradation: 1, 0
- Flavone and flavonol biosynthesis: 1, 1
- Butanoate metabolism: 1, 1
- rubber biosynthesis: 1, 1
- Nitrogen metabolism: 1, 1
- sophoraflavanone G biosynthesis: 1, 1
- heterolactic fermentation: 1, 1
- ATP biosynthesis: 1, 4
- Lipopolysaccharide biosynthesis: 1, 1
- superpathway of methylglyoxal degradation: 1, 1
- aerobic respiration I (cytochrome c): 1, 1
- dibenzothiophene desulfurization: 1, 1
- Cyanoamino acid metabolism: 1, 1
- Metabolism of xenobiotics by cytochrome P450: 1, 1
- Glycosphingolipid biosynthesis - ganglio series: 1, 1
- L-lysine biosynthesis V: 1, 1
- Glycerolipid metabolism: 1, 1
- Drug metabolism - other enzymes: 1, 1
- sedoheptulose bisphosphate bypass: 1, 4
- pentose phosphate pathway (oxidative branch) I: 1, 1
- superpathway of pentose and pentitol degradation: 1, 2
- Valine, leucine and isoleucine biosynthesis: 1, 0
- L-isoleucine degradation I: 1, 0
- L-leucine degradation I: 1, 0
- enterobacterial common antigen biosynthesis: 1, 0

Biomass reaction GramPositiveBiomass auto biomass: 41.2914 ATP + 0.00793966 NAD + 0.00793966 NADP + 0.00793966 CoA + 0.00793966 FAD + 0.00793966 Pyridoxal phosphate + 0.00793966 S-Adenosyl-L-methionine + 0.261005 L-Glutamate + 0.00793966 Heme + 0.00793966 Mn2+ + 0.409331 Glycine + 0.00793966 Zn2+ + 0.267561 L-Alanine + 0.0424026 GTP + 0.323695 L-Lysine + 0.148326 L-Aspartate + 0.00793966 GSH + 0.00793966 Sulfate + 0.193398 L-Arginine + 0.0261242 CTP + 0.261005 L-Glutamine + 0.216753 L-Serine + 0.00793966 TPP + 0.00793966 Cu2+ + 0.113498 L-Methionine + 0.0282247 UTP + 0.00793966 Ca2+ + 0.0544956 L-Tryptophan + 0.176189 L-Phenylalanine + 41.257 H+ + 0.11104 L-Tyrosine + 0.056954 L-Cysteine + 0.00793966 Tetrahydrofolate + 0.00793966 Cl- + 0.34746 L-Leucine + 0.0174704 dATP + 0.00793966 Putrescine + 0.0819482 L-Histidine + 0.161028 L-Proline + 0.148326 L-Asparagine + 0.00793966 Co2+ + 0.307716 L-Valine + 0.186842 L-Threonine + 0.00793966 Calomide + 0.00793966 10-Formyltetrahydrofolate + 0.00793966 K+ + 0.00793966 Riboflavin + 0.00940714 dGTP + 0.00793966 Mg + 0.00793966 Spermidine + 0.270429 L-Isoleucine + 0.00793966 5-Methyltetrahydrofolate + 0.00940714 dCTP + 0.0174704 TTP + 0.00793966 Siroheme + 0.00180606 Bactoprenyl diphosphate + 0.00793966 Fe2+ + 0.00793966 fe3 + 0.00180606 tcam + 0.00793966 ACP + 0.00793966 2-Demethylmenaquinone 8 + 0.00793966 Menaquinone 8 + 0.00858713 phosphatidylethanolamine dioctadecanoyl + 0.00858713 Phosphatidylglycerol dioctadecanoyl + 0.00793966 Ubiquinone-8 + 0.00180606 Peptidoglycan polymer (n subunits) + 0.00180606 glycerol teichoic acid (n=45), linked, unsubstituted + 0.00180606 glycerol teichoic acid (n=45), linked, D-ala substituted + 0.00180606 glycerol teichoic acid (n=45), linked, glucose substituted + 0.00858713 Diisoheptadecanoylphosphatidylethanolamine + 0.00858713 Dianteisoheptadecanoylphosphatidylethanolamine + 0.00858713 Diisoheptadecanoylphosphatidylglycerol + 0.00858713 Dianteisoheptadecanoylphosphatidylglycerol + 0.00180606 Stearoyllipoteichoic acid (n=24), linked, unsubstituted + 0.00180606 Isoheptadecanoyllipoteichoic acid (n=24), linked, unsubstituted + 0.00180606 Anteisoheptadecanoyllipoteichoic acid (n=24), linked, unsubstituted + 0.00180606 Stearoyllipoteichoic acid (n=24), linked, glucose substituted + 0.00180606 Isoheptadecanoyllipoteichoic acid (n=24), linked, glucose substituted + 0.00180606 Anteisoheptadecanoyllipoteichoic acid (n=24), linked, glucose substituted + 0.00180606 Stearoyllipoteichoic acid (n=24), linked, N-acetyl-D-glucosamine + 0.00180606 Isoheptadecanoyllipoteichoic acid (n=24), linked, N-acetyl-D-glucosamine + 0.00180606 Anteisoheptadecanoyllipoteichoic acid (n=24), linked, N-acetyl-D-glucosamine + 0.00180606 Stearoyllipoteichoic acid (n=24), linked, D-alanine substituted + 0.00180606 Isoheptadecanoyllipoteichoic acid (n=24), linked, D-alanine substituted + 0.00180606 Anteisoheptadecanoyllipoteichoic acid (n=24), linked, D-alanine substituted + 0.00858713 Stearoylcardiolipin (B. subtilis) + 0.00858713 Isoheptadecanoylcardiolipin (B. subtilis) + 0.00858713 Anteisoheptadecanoylcardiolipin (B. subtilis) + Protein biosynthesis + DNA replication + RNA transcription => 45.354 H2O + 41.257 ADP + 41.2491 Phosphate + 0.184901 PPi + 0.00793966 Dimethylbenzimidazole + 0.00793966 Cobinamide + Biomass + 0.00793966 apo-ACP + 0.00722423 Peptidoglycan polymer (n-1 subunits)